Porphyrin and chlorophyll metabolism in Shewanella violacea (strain JCM 10179 / CIP 106290 / LMG 19151 / DSS12)
Subsystem of Path2Models BMID000000140557, a genome-scale metabolic model of Shewanella violacea (strain JCM 10179 / CIP 106290 / LMG 19151 / DSS12). It holds 45 reactions and 54 genes.
The model assigns no subsystems; reactions are grouped by the KEGG pathway of their KEGG reaction, so a group may be only a fragment of its pathway. Arrows are two-way because the pipeline did not curate directions.

reaction | equation | compartment | EC | gene rule | PMID
MNXR55622_i: protoheme IX farnesyltransferase | H2O + heme b + Farnesyl diphosphate <-> diphosphate(3-) + ferroheme o | intracellular | 2.5.1.- | SVI_0182 or SVI_4323 or MetaCyc_GCRO_188_MONOMER or MetaCyc_GCRO_4492_MONOMER | -
MNXR2936_i: R07412 | ferroheme o <-> heme a | intracellular | - | SVI_0183 | -
MNXR48752_i: L-glutamate:tRNA(Glu) ligase (AMP-forming) | ATP + L-glutamate + tRNA(Glu) <-> diphosphate(3-) + AMP + L-glutamyl-tRNA(Glu) | intracellular | 6.1.1.17, 6.1.1.24 | SVI_1542 or MetaCyc_GCRO_1582_MONOMER or MetaCyc_GCRO_3758_MONOMER | -
MNXR48203_i: L-glutamate-semialdehyde: NADP+ oxidoreductase(L-glutamyl-tRNA(Glu)-forming) | H(+) + NADPH + L-glutamyl-tRNA(Glu) <-> (S)-4-amino-5-oxopentanoic acid zwitterion + NADP(+) + tRNA(Glu) | intracellular | 1.2.1.70 | SVI_3383 or MetaCyc_GCRO_3506_MONOMER | -
MNXR2422_i: (S)-4-Amino-5-oxopentanoate 4,5-aminomutase | 5-aminolevulinate <-> (S)-4-amino-5-oxopentanoic acid zwitterion | intracellular | 5.4.3.8 | SVI_0895 or SVI_3511 or MetaCyc_GCRO_922_MONOMER or MetaCyc_GCRO_3648_MONOMER | -
MNXR51738_i: magnesium-protoporphyrin-IX 13-monomethyl ester,NADPH:oxygen oxidoreductase (hydroxylating) | H2O + NADP(+) + 131-hydroxy-magnesium-protoporphyrin IX 13-monomethyl ester <-> H(+) + dioxygen + NADPH + magnesium-protoporphyrin IX 13-monomethyl ester | intracellular | 1.14.13.81 | - | -
MNXR51131_i: S-adenosyl-L-methionine:magnesium-protoporphyrin-IX O-methyltransferase | S-adenosyl-L-homocysteine + magnesium-protoporphyrin IX 13-monomethyl ester <-> S-adenosyl-L-methionine + Mg-protoporphyrin | intracellular | 2.1.1.11 | - | -
MNXR1273_i: coproporphyrinogen-III:S-adenosyl-L-methionine oxidoreductase(decarboxylating) | 2 CO(2) + 2 5'-deoxyadenosine + protoporphyrinogen(2-) + 2 L-methionine zwitterion <-> 2 S-adenosyl-L-methionine + coproporphyrinogen III(4-) | intracellular | 1.3.99.22 | SVI_0082 or SVI_1037 or SVI_3565 or SVI_0070 or MetaCyc_GCRO_70_MONOMER or MetaCyc_GCRO_88_MONOMER or MetaCyc_GCRO_1068_MONOMER or MetaCyc_GCRO_3702_MONOMER | -
MNXR32574_i: S-adenosyl-L-methionine:uroporphyrin-III C-methyltransferase | H(+) + 2 S-adenosyl-L-homocysteine + dihydrosirohydrochlorin <-> 2 S-adenosyl-L-methionine + uroporphyrinogen III(8-) | intracellular | 2.1.1.107 | SVI_0588 or SVI_2702 or SVI_3522 or SVI_3843 | -
MNXR4113_i: S-adenosyl-L-methionine:precorrin-4 C11 methyltransferase | H(+) + precorrin-5(8-) + S-adenosyl-L-homocysteine <-> precorrin-4(8-) + S-adenosyl-L-methionine | intracellular | 2.1.1.133 | - | -
MNXR5288_i: Uroporphyrinogen-III carboxy-lyase | 4 H(+) + uroporphyrinogen III(8-) <-> 4 CO(2) + coproporphyrinogen III(4-) | intracellular | 4.1.1.37 | SVI_3909 or MetaCyc_GCRO_4051_MONOMER | -
MNXR1272_i: Coproporphyrinogen:oxygen oxidoreductase(decarboxylating) | 2 H(+) + dioxygen + coproporphyrinogen III(4-) <-> 2 CO(2) + 2 H2O + protoporphyrinogen(2-) | intracellular | 1.3.3.3 | SVI_0070 or SVI_0082 or SVI_1037 or SVI_3565 or MetaCyc_GCRO_70_MONOMER or MetaCyc_GCRO_3702_MONOMER | -
MNXR5289_i: Uroporphyrinogen I carboxy-lyase | 4 H(+) + uroporphyrinogen I <-> 4 CO(2) + coproporphyrinogen I | intracellular | 4.1.1.37 | SVI_3909 or MetaCyc_GCRO_4051_MONOMER | -
MNXR61165_i: protoporphyrinogen IX:menaquinone oxidoreductase | Protoporphyrin + 3 Menaquinol <-> protoporphyrinogen(2-) + 3 Menaquinone | intracellular | 1.3.5.3 | SVI_0056 | -
MNXR56673_i: protoporphyrinogen-IX:oxygen oxidoreductase | 3 hydrogen peroxide + Protoporphyrin <-> protoporphyrinogen(2-) + 3 dioxygen | intracellular | 1.3.3.4 | SVI_0056 or MetaCyc_GCRO_3982_MONOMER | -
MNXR2250_i: Fe(II):oxygen oxidoreductase | 4 H(+) + 4 Fe(2+) + dioxygen <-> 4 Fe(3+) + 2 H2O | intracellular | 1.16.3.1 | SVI_4218 | -
MNXR37660_i: magnesium-protoporphyrin-IX 13-monomethyl ester,NADPH:oxygen oxidoreductase (hydroxylating) | 2 H2O + NADP(+) + 131-oxo-magnesium-protoporphyrin IX 13-monomethyl ester <-> H(+) + dioxygen + NADPH + 131-hydroxy-magnesium-protoporphyrin IX 13-monomethyl ester | intracellular | 1.14.13.81 | - | -
MNXR37661_i: magnesium-protoporphyrin-IX 13-monomethyl ester,NADPH:oxygen oxidoreductase (hydroxylating) | 2 H2O + NADP(+) + divinyl protochlorophyllide a <-> H(+) + dioxygen + NADPH + 131-oxo-magnesium-protoporphyrin IX 13-monomethyl ester | intracellular | 1.14.13.81 | - | -
MNXR5287_i: Hydroxymethylbilane hydro-lyase(cyclizing) | H2O + uroporphyrinogen III(8-) <-> preuroporphyrinogen(8-) | intracellular | 4.2.1.75 | SVI_3842 | -
MNXR2980_i: porphobilinogen:(4-[2-carboxyethyl]-3-[carboxymethyl]pyrrol-2-yl)methyltransferase (hydrolysing) | H2O + 4 porphobilinogen(1-) <-> 4 NH4(+) + preuroporphyrinogen(8-) | intracellular | 2.5.1.61, 4.2.1.24, 4.3.1.8 | SVI_3841 | -
MNXR55730_i: Magnesium-protoporphyrin IX chelatase | H2O + ATP + Mg(2+) + Protoporphyrin <-> 3 H(+) + ADP + phosphate + Mg-protoporphyrin | intracellular | 6.6.1.1 | MetaCyc_GCRO_2769_MONOMER or MetaCyc_GCRO_4092_MONOMER | -
MNXR38018_i: Chlorophyllide-a:NADP+ 7,8-oxidoreductase | H(+) + NADPH + monovinyl protochlorophyllide a <-> NADP(+) + chlorophyllide a | intracellular | 1.3.1.33 | - | -
MNXR60060_i: ATP-dependent ferredoxin:protochlorophyllide-a 7,8-oxidoreductase | reduced ferredoxin + 2 ATP + chlorophyllide a <-> oxidized ferredoxin + 2 ADP + 2 phosphate + monovinyl protochlorophyllide a | intracellular | 1.3.7.7 | - | -
MNXR38021_i: chlorophyllide-a:NADP+ oxidoreductase | H(+) + NADPH + divinyl protochlorophyllide a <-> NADP(+) + monovinyl protochlorophyllide a | intracellular | 1.3.1.33, 1.3.1.75 | - | -
MNXR356_i: R05222 | H(+) + GTP + adenosylcobinamide phosphate(1-) <-> diphosphate(3-) + adenosylcobinamide-GDP | intracellular | 2.7.7.62 | SVI_0658 or MetaCyc_GCRO_683_MONOMER | -
MNXR496_i: R05223 | H(+) + GMP(3-) + adenosylcobalamin <-> adenosylcobinamide-GDP + alpha-ribazole | intracellular | 2.7.8.26 | SVI_0657 or MetaCyc_GCRO_682_MONOMER | -
MNXR4671_i: R04594 | alpha-ribazole + phosphate <-> alpha-ribazole 5'-phosphate(2-) + H2O | intracellular | 3.1.3.73 | MetaCyc_GCRO_678_MONOMER | -
MNXR3837_i: Nicotinate-nucleotide:dimethylbenzimidazole phospho-D-ribosyltransferase | H(+) + alpha-ribazole 5'-phosphate(2-) + nicotinate <-> 5,6-dimethylbenzimidazole + nicotinate beta-D-ribonucleotide | intracellular | 2.4.2.21 | SVI_0656 or MetaCyc_GCRO_681_MONOMER | -
MNXR55401_i: protoheme ferro-lyase (protoporphyrin-forming) | 2 H(+) + heme b <-> Fe(2+) + Protoporphyrin | intracellular | 4.99.1.1 | SVI_2775 or MetaCyc_GCRO_2877_MONOMER | -
MNXR55914_i: S-Adenosyl-L-methionine:uroporphyrin-III C-methyltransferase | H(+) + 2 H(+) + siroheme <-> Fe(2+) + sirohydrochlorin | intracellular | 4.99.1.4 | SVI_1580 | -
MNXR32398_i: S-Adenosyl-L-methionine:uroporphyrin-III C-methyltransferase | H(+) + NADH(2-) + sirohydrochlorin <-> NAD(+) + dihydrosirohydrochlorin | intracellular | 1.3.1.76, 2.1.1.107 | SVI_1580 | -
MNXR59111_i: NADH:cob(III)alamine oxidoreductase | H(+) + 2 H2O + NAD(+) + 2 cob(II)alamin <-> 2 H(+) + NADH(2-) + 2 hydroxocobalamin | intracellular | 1.16.1.3 | SVI_3923 | -
MNXR4380_i: 5-aminolevulinate hydro-lyase (adding 5-aminolevulinate and cyclizing; porphobilinogen-forming) | H(+) + 2 H2O + porphobilinogen(1-) <-> 2 5-aminolevulinate | intracellular | 4.2.1.24 | SVI_3815 or MetaCyc_GCRO_3953_MONOMER | -
MNXR55175_i: ATP:cob(I)yrinic acid-a,c-diamide Cobeta-adenosyltransferase | H(+) + ATP + Cob(I)yrinate a,c diamide <-> adenosylcob(III)yrinate a,c-diamide + triphosphate(4-) | intracellular | 2.5.1.17 | SVI_0660 | -
MNXR36170_i: R05225 | 4 H(+) + 4 ADP + adenosylcobyrate + 4 L-glutamate + 4 phosphate <-> adenosylcob(III)yrinate a,c-diamide + 4 H2O + 4 ATP + 4 L-glutamine zwitterion | intracellular | 6.3.5.10 | SVI_0659 or MetaCyc_GCRO_684_MONOMER | -
MNXR36169_i: R05224 | 2 H2O + 2 ATP + 2 L-glutamine zwitterion + hydrogenobyrinate <-> 2 H(+) + 2 ADP + 2 L-glutamate + 2 phosphate + hydrogenobyrinate a,c-diamide | intracellular | 6.3.5.9 | - | -
MNXR55153_i: hydrogenobyrinic-acid-a,c-diamide:cobalt cobalt-ligase (ADP-forming) | H2O + ATP + Co(2+) + hydrogenobyrinate a,c-diamide <-> 3 H(+) + ADP + phosphate + cob(II)yrinic acid a,c diamide(4-) | intracellular | 6.6.1.2 | SVI_2667 or MetaCyc_GCRO_2769_MONOMER | -
MNXR1053_i: ATP:cobinamide Cobeta-adenosyltransferase | H(+) + cob(I)inamide + ATP <-> triphosphate(4-) + adenosylcobinamide | intracellular | 2.5.1.17 | SVI_0660 or MetaCyc_GCRO_685_MONOMER | -
MNXR495_i: R05221 | H(+) + ADP + adenosylcobinamide phosphate(1-) <-> ATP + adenosylcobinamide | intracellular | 2.7.1.156 | SVI_0658 or MetaCyc_GCRO_683_MONOMER | -
MNXR60183_i: R06558 | H(+) + GTP + adenosylcobinamide <-> H(+) + GDP(2-) + adenosylcobinamide phosphate(1-) | intracellular | 2.7.1.156 | SVI_0658 | -
MNXR469_i: adenosylcobyric acid:(R)-1-aminopropan-2-yl phosphate ligase | H(+) + ADP + adenosylcobinamide phosphate(1-) + phosphate <-> (R)-1-ammoniopropan-2-yl phosphate(1-) + ATP + adenosylcobyrate | intracellular | 6.3.1.10 | SVI_0911 | -
MNXR468_i: adenosylcobyric acid:(R)-1-aminopropan-2-ol ligase (ADP-forming) | H(+) + adenosylcobinamide + ADP + phosphate <-> (2R)-2-hydroxypropylammonium + ATP + adenosylcobyrate | intracellular | 6.3.1.10 | SVI_0911 | -
MNXR494_i: adenosylcobinamide amidohydrolase | H2O + adenosylcobinamide <-> (2R)-2-hydroxypropylammonium + adenosylcobyrate | intracellular | 3.5.1.90 | SVI_0911 | -
MNXR39725_i: ATP:cob(I)alamin Co-beta-adenosyltransferase | H(+) + ATP + cob(I)alamin <-> triphosphate(4-) + adenosylcobalamin | intracellular | 2.5.1.17 | MetaCyc_GCRO_685_MONOMER | -
MNXR32101_i: Precorrin 8X 11,12-methylmutase | H(+) + precorrin-8X(7-) <-> hydrogenobyrinate | intracellular | 5.4.1.2 | - | -